# Sulfur cycle - Azoarcus sp. DD4
KEGG pathway azr01320
Organism: Azoarcus sp. DD4 (Prokaryotes > Bacteria > Betaproteobacteria > Azoarcus)
Derived from the reference map by orthology, which does not show that the pathway is active here.
Class: Pathway map

Sulfur is one of the six most common chemical elements CHNOPS that constitute living organisms. This map shows a biogeochemical cycle of sulfur compounds and how different microorganisms are responsible for chemical transformations under different environments including atmospheric, hydrospheric and lithospheric environments. Details of chemical reactions and responsible enzymes are shown in map00920 for Sulfur metabolism. Here chemical transformations are represented by KEGG modules, including sulfur reduction from elemental sulfur to hydrogen sulfide by sulfur-reducing bacteria and archaea, sulfide oxidation from hydrogen sulfide to elemental sulfur by sulfur-oxidizing phototrophs, sulfur oxidataion from thiosulfate to sulfate by sulfur-oxidizing chemotrophs, dissimilatory sulfate reduction by sulfate-reducing bacteria and archaea, and assimilatory sulfate reduction by both prokaryotes and eukaryotes excluding animals.

Assimilatory sulfate reduction, sulfate => H2S (module M00176, partly present):
1. Sulfate => Adenylyl sulfate. ATP + Sulfate <=> Diphosphate + Adenylyl sulfate (R00529, EC 2.7.7.4). Catalysed by bifunctional enzyme CysN/CysC: cysC (CJ010_21690); sulfate adenylyltransferase subunit 1: CJ010_02870; sulfate adenylyltransferase subunit 2: CJ010_02875.
2. Adenylyl sulfate => 3'-Phosphoadenylyl sulfate. ATP + Adenylyl sulfate <=> ADP + 3'-Phosphoadenylyl sulfate (R00509, EC 2.7.1.25). Catalysed by bifunctional enzyme CysN/CysC: cysC.
3. 3'-Phosphoadenylyl sulfate => Sulfite. Thioredoxin + 3'-Phosphoadenylyl sulfate <=> Thioredoxin disulfide + Sulfite + Adenosine 3',5'-bisphosphate (R02021, EC 1.8.4.8). Catalysed by phosphoadenosine phosphosulfate reductase: CJ010_02880.
4. Sulfite => Hydrogen sulfide. Hydrogen sulfide + 3 NADP+ + 3 H2O <=> Sulfite + 3 NADPH + 3 H+ (R00858, EC 1.8.1.2). Catalysed by sulfite reductase (NADPH) hemoprotein beta-component: CJ010_02890, CJ010_15420.

Further reactions:
- Thiosulfate => Tetrathionate. 2 Thiosulfate + 2 Ferricytochrome c <=> Tetrathionate + 2 Ferrocytochrome c (R00029, EC 1.8.2.2). Catalysed by thiosulfate dehydrogenase: CJ010_16935.
- Thiosulfate => Sulfate. Thiosulfate + 5 H2O + 8 Ferricytochrome c <=> 2 Sulfate + 8 Ferrocytochrome c + 10 H+ (R10151). Catalysed by L-cysteine S-thiosulfotransferase: soxA (CJ010_06875); L-cysteine S-thiosulfotransferase: soxX (CJ010_06880); S-sulfosulfanyl-L-cysteine sulfohydrolase: soxB (CJ010_06885); sulfane dehydrogenase subunit SoxC: soxC (CJ010_06855); sulfur-oxidizing protein SoxY: soxY (CJ010_06865), CJ010_18565; sulfur-oxidizing protein SoxZ: soxZ (CJ010_06870); S-disulfanyl-L-cysteine oxidoreductase SoxD: CJ010_06860.
- Hydrogen sulfide => Sulfur. Hydrogen sulfide + 2 Ferricytochrome c <=> Sulfur + 2 Ferrocytochrome c + 2 H+ (R09499, EC 1.8.2.3). Catalysed by sulfide dehydrogenase [flavocytochrome c] flavoprotein chain: CJ010_06845; cytochrome subunit of sulfide dehydrogenase: CJ010_06850.
- Hydrogen sulfide => L-Cysteine. O-Acetyl-L-serine + Hydrogen sulfide <=> L-Cysteine + Acetate (R00897, EC 2.5.1.47). Catalysed by cysteine synthase: cysK (CJ010_15040).

Modules complete in this genome:
- Cysteine biosynthesis, serine => cysteine (M00021)
- Sulfur oxidation, SOX system, thiosulfate => sulfate (M00595)
- Sulfide oxidation, sulfide => sulfur (M00985)
